One subsystem of FNEB7-bin-4_model_KBase_model (celawson87/reverseEcology), a genome-scale metabolic model of an organism or community that the file does not name: 6 reactions and 9 genes.
The model file names no subsystems; reactions are grouped by the subsystem or pathway that their identifiers have in BiGG, VMH, KEGG or MetaCyc, so a group may be only a fragment of its pathway.

- Glucose-1-phosphate + TTP ⇌ PPi + dTDPglucose in the cytosol_0. dTTP:alpha-D-glucose-1-phosphate thymidylyltransferase (EC 2.7.7.24), encoded by FNEB7-bin-4.genome.CDS.3634.
- dTDPglucose → H2O + dTDP-4-oxo-6-deoxy-D-glucose in the cytosol_0. dTDPglucose 4,6-hydro-lyase (EC 4.2.1.46), encoded by FNEB7-bin-4.genome.CDS.3641.
- dTDP-4-oxo-6-deoxy-D-glucose ⇌ dTDP-4-oxo-L-rhamnose in the cytosol_0. dTDP-4-dehydro-6-deoxy-D-glucose 3,5-epimerase (EC 5.1.3.13), encoded by FNEB7-bin-4.genome.CDS.3635.
- NADP + dTDP-rhamnose ⇌ NADPH + H+ + dTDP-4-oxo-L-rhamnose in the cytosol_0. dTDP-6-deoxy-L-mannose:NADP+ 4-oxidoreductase (EC 1.1.1.133), encoded by ((FNEB7-bin-4.genome.CDS.3643)) or ((FNEB7-bin-4.genome.CDS.3643)).
- H2O + Inositol 3-phosphate → Phosphate + L-Inositol in the cytosol_0. 1D myo Inositol 3 phosphate phosphohydrolase (EC 3.1.3.25), encoded by FNEB7-bin-4.genome.CDS.4108.
- NAD + L-Inositol ⇌ NADH + H+ + 2-Inosose in the cytosol_0. myo-Inositol:NAD+ 2-oxidoreductase (EC 1.1.1.18), encoded by FNEB7-bin-4.genome.CDS.3917 or FNEB7-bin-4.genome.CDS.5035 or FNEB7-bin-4.genome.CDS.5038 or FNEB7-bin-4.genome.CDS.4353.

Genes: FNEB7-bin-4.genome.CDS.3635, FNEB7-bin-4.genome.CDS.3641, FNEB7-bin-4.genome.CDS.3917, FNEB7-bin-4.genome.CDS.5035, FNEB7-bin-4.genome.CDS.5038, FNEB7-bin-4.genome.CDS.4353, FNEB7-bin-4.genome.CDS.3634, FNEB7-bin-4.genome.CDS.4108, FNEB7-bin-4.genome.CDS.3643

Subsystem: Streptomycin biosynthesis